One subsystem of EMBL GEMs Lactobacillus siliginis DSM 22696, a genome-scale metabolic model of Lactobacillus siliginis DSM 22696: 4 reactions and 4 genes.
The model file names no subsystems; reactions are grouped by the subsystem or pathway that their identifiers have in BiGG, VMH, KEGG or MetaCyc, so a group may be only a fragment of its pathway.

1. L-allo-threonine dehydrogenase, EC 1.1.1.381
   L-Allo-threonine + Nicotinamide adenine dinucleotide phosphate <=> L-2-Amino-3-oxobutanoate + H+ + Nicotinamide adenine dinucleotide phosphate - reduced  (cytosol)
   Genes: WP_057808556.1 or WP_057810272.1

2. Succinyl-diaminopimelate desuccinylase, EC 3.5.1.18
   H2O + N-Succinyl-LL-2,6-diaminoheptanedioate => LL-2,6-Diaminoheptanedioate + Succinate  (cytosol)
   Genes: WP_057809936.1 or WP_057811652.1

3. Succinyldiaminopimelate transaminase, EC 2.6.1.17
   2-Oxoglutarate + N-Succinyl-LL-2,6-diaminoheptanedioate <=> L-Glutamate + N-Succinyl-2-L-amino-6-oxoheptanedioate  (cytosol)

4. Tetrahydrodipicolinate succinylase, EC 2.3.1.117
   H2O + Succinyl-CoA + 2,3,4,5-Tetrahydrodipicolinate => Coenzyme A + N-Succinyl-2-L-amino-6-oxoheptanedioate  (cytosol)

Subsystem: Threonine and Lysine Metabolism